Pyrimidine metabolism in Campylobacter coli
Subsystem of 195.3313 (emmamglass/PATHGENN), a genome-scale metabolic model of Campylobacter coli. It holds 35 reactions and 29 genes.
The model file names no subsystems; reactions are grouped by the subsystem or pathway that their identifiers have in BiGG, VMH, KEGG or MetaCyc, so a group may be only a fragment of its pathway.
The model names genes by KEGG entries, such as ccc:G157_07210. These are probably homologs, not this organism's own genes.

- dCMP + H2O -> Deoxycytidine + Phosphate in the cytosol. 5'-Nucleotidase (Dcmp) (EC 3.1.3.-, 3.1.3.5), encoded by ccc:G157_07210 or fsa:C5Q98_00870.
- H2O + CMP -> Cytidine + Phosphate in the cytosol. Cytidine-5'-Monophosphate Phosphohydrolase (EC 3.1.3.5, 3.1.3.91), encoded by ccc:G157_07210.
- Orotidylic acid + PPi + H+ <-> Orotate + PRPP in the cytosol. OPRT (EC 2.4.2.10), encoded by ccc:G157_07540.
- Uracil + PRPP -> PPi + H+ + UMP in the cytosol. UMP diphosphorylase (EC 2.4.2.9), encoded by ccc:G157_02390.
- UMP + H2O -> Uridine + Phosphate in the cytosol. Rxnqt-4150 (EC 3.1.3.5), encoded by ccc:G157_07210.
- Phosphate + Uridine <-> Uracil + Ribose 1-phosphate in the cytosol. Uridine:Phosphate Alpha-D-Ribosyltransferase (EC 2.4.2.2, 2.4.2.3), encoded by rhb:NY08_2639.
- Phosphate + Deoxyuridine <-> deoxyribose-1-phosphate + Uracil in the cytosol. deoxyuridine:orthophosphate 2-deoxy-D-ribosyltransferase (EC 2.4.2.1, 2.4.2.23, 2.4.2.3), encoded by rhb:NY08_2639.
- ATP + H+ + UMP <-> UDP + ADP in the cytosol. Ump Kinase (EC 2.7.4.14, 2.7.4.22, 2.7.4.4), encoded by ccc:G157_05835.
- S-Dihydroorotate + Chinone <-> Quinol + Orotate in the cytosol. (S)-dihydroorotate:quinone oxidoreductase (EC 1.3.5.2), encoded by ccf:YSQ_05380.
- H2O + 2 ATP + L-Glutamine + H2CO3 -> Carbamoylphosphate + 2 ADP + Phosphate + L-Glutamate + 2 H+ in the cytosol. CARBPSYN-RXN (EC 6.3.5.5), encoded by ccf:YSQ_08525 or ccc:G157_01410 or haxi:HAALTHF_04080n.
- L-Aspartate + Carbamoylphosphate -> N-Carbamoyl-L-aspartate + Phosphate + H+ in the cytosol. ASPCARBTRANS-RXN (EC 2.1.3.2), encoded by ccc:G157_03430.
- H+ + N-Carbamoyl-L-aspartate <-> H2O + S-Dihydroorotate in the cytosol. Dihydroorotase (EC 3.5.2.3), encoded by ccoi:YSU_03045 or ccy:YSS_08390.
- ATP + UDP <-> ADP + UTP in the cytosol. ATP:UDP phosphotransferase (EC 2.7.4.6), encoded by ccc:G157_06975.
- H2O + ATP + L-Glutamine + UTP -> ADP + Phosphate + L-Glutamate + CTP + 2 H+ in the cytosol. CTP synthase (EC 6.3.4.2), encoded by hhm:BN341_18130 or ccc:G157_00130.
- ATP + CDP <-> ADP + CTP in the cytosol. ATP:CDP phosphotransferase (EC 2.7.4.6), encoded by ccc:G157_06975.
- H2O + CTP + H+ <-> NH3 + UTP in the cytosol. CTP aminohydrolase (EC 3.5.4.13), encoded by ccq:N149_1253.
- ATP + NH3 + UTP -> ADP + Phosphate + CTP + 2 H+ in the cytosol. Utp:Ammonia Ligase (Adp-Forming) (EC 6.3.4.2), encoded by hhm:BN341_18130 or ccc:G157_00130.
- 2'-Deoxy-5-hydroxymethylcytidine-5'-diphosphate + ATP <-> 2'-Deoxy-5-hydroxymethylcytidine-5'-triphosphate + ADP in the cytosol. Atp:2'-Deoxy-5-Hydroxymethylcytidine-5'-Diphosphate Phosphotransferase (EC 2.7.4.6), encoded by ccc:G157_06975.
- Hydracrylic acid + NADP <-> 3-Oxopropanoate + NADPH + H+ in the cytosol. 3-Hydroxypropionate:Nadp+ Oxidoreductase (EC 1.1.1.-, 1.1.1.298), encoded by ccc:G157_04745.
- H+ + Orotidylic acid -> CO2 + UMP in the cytosol. ODCase (EC 4.1.1.23), encoded by ccq:N149_0378.
- H2O + CMP <-> Cytosine + alpha-D-Ribose 5-phosphate in the cytosol. Cytidine-5'-Monophosphate Phosphoribohydrolase (EC 3.2.2.10), encoded by gni:GNIT_2476.
- dTMP + H2O -> Thymidine + Phosphate in the cytosol. 5'-nucleotidase (dTMP) (EC 3.1.3.35, 3.1.3.5), encoded by ccc:G157_07210 or fsa:C5Q98_00870.
- dUMP + H2O -> Deoxyuridine + Phosphate in the cytosol. 5'-Nucleotidase (Dump) (EC 3.1.3.5), encoded by ccc:G157_07210 or fsa:C5Q98_00870.
- ATP + Deoxyuridine <-> ADP + H+ + dUMP in the cytosol. ATP:deoxyuridine 5'-phosphotransferase (EC 2.7.1.21), no gene assigned.
- 5-10-Methylenetetrahydrofolate + dUMP + FADH2 <-> FAD + Tetrahydrofolate + dTMP in the cytosol. 5,10-Methylenetetrahydrofolate,Nadph:Dump C-Methyltransferase (EC 2.1.1.148), encoded by ccc:G157_00125.
- ATP + H+ + dTMP <-> dTDP + ADP in the cytosol. Thymidylate Kinase (EC 2.7.4.12, 2.7.4.13, 2.7.4.9), encoded by ccc:G157_05090.
- ATP + dTDP <-> TTP + ADP in the cytosol. Dtdp Phosphotransferase (EC 2.7.4.6), encoded by ccc:G157_06975.
- ATP + H+ + dUMP <-> dUDP + ADP in the cytosol. ATP:dUMP phosphotransferase (EC 2.7.4.4, 2.7.4.9), encoded by ccc:G157_05090.
- UDP + trdrd <-> H2O + dUDP + trdox in the cytosol. 2'-Deoxyuridine 5'-diphosphate:oxidized-thioredoxin (EC 1.17.4.1), encoded by ccc:G157_07550 or ccc:G157_00115.
- ATP + dUDP <-> dUTP + ADP in the cytosol. Dudp Phosphotransferase (EC 2.7.4.6), encoded by ccc:G157_06975.
- H2O + dUTP -> PPi + 2 H+ + dUMP in the cytosol. Dutp Pyrophosphatase (EC 3.6.1.19, 3.6.1.23), encoded by ccc:G157_01960.
- H2O + H+ + dCTP <-> NH3 + dUTP in the cytosol. Dctp Deaminase (EC 3.5.4.13), encoded by ccq:N149_1253.
- NADPH + H+ + trdox <-> NADP + trdrd in the cytosol. Thioredoxin Reductase (Nadph) (EC 1.6.4.5, 1.8.1.9), encoded by bbev:BBEV_2608 or ccc:G157_05895 or tsm:ASU32_13775 or ccy:YSS_08645.
- CDP + trdrd <-> dCDP + H2O + trdox in the cytosol. 2'-Deoxycytidine diphosphate:oxidized-thioredoxin 2'-oxidoreductase (EC 1.17.4.1), encoded by ccc:G157_07550 or ccc:G157_00115.
- ATP + dCDP <-> dCTP + ADP in the cytosol. Dcdp Phosphotransferase (EC 2.7.4.6), encoded by ccc:G157_06975.

Genes: ccc:G157_07210, fsa:C5Q98_00870, ccc:G157_02390, rhb:NY08_2639, ccc:G157_07540, ccc:G157_05835, ccf:YSQ_05380, ccc:G157_00125, ccf:YSQ_08525, ccc:G157_01410, haxi:HAALTHF_04080n, ccc:G157_05090, bbev:BBEV_2608, ccc:G157_05895, tsm:ASU32_13775, ccy:YSS_08645, ccc:G157_07550, ccc:G157_00115, ccc:G157_06975, ccc:G157_01960, hhm:BN341_18130, ccc:G157_00130, ccc:G157_04745, ccq:N149_1253, ccq:N149_0378, ccc:G157_03430, ccoi:YSU_03045, ccy:YSS_08390, gni:GNIT_2476